A KEGG organism pathway
Organism: Salmonella enterica subsp. enterica serovar Newport USMARC-S3124.1 (Prokaryotes > Bacteria > Enterobacteria > Salmonella)
The steps and any description are KEGG's general ones. This genome's genes are matched to them by orthology.

Interactions and regulation (reference wiring, genes placed by orthology):
SN31241_30210 [cheA] activates SN31241_30160 [cheY], SN31241_30170 [cheB] and SN31241_34190 [cheV] by phosphorylation.
SN31241_30170 [cheB] activates and inhibits SN31241_3140 [mcp] group (SN31241_3140 [mcp], SN31241_42800 [mcp], SN31241_9080 [tsr], SN31241_30190 [tar], SN31241_43450 [tar], SN31241_27000 [trg]) and SN31241_43460 [aer] by demethylation.
SN31241_43460 [aer] activates the complex of SN31241_30200 [cheW] + SN31241_30210 [cheA].
SN31241_3140 [mcp] group activates the complex of SN31241_30200 [cheW] + SN31241_30210 [cheA].
SN31241_30160 [cheY] acts indirectly on the complex of SN31241_30760 [fliN] + SN31241_30750 [fliM] + SN31241_30690 [fliG].
SN31241_30180 [cheR] activates and inhibits SN31241_3140 [mcp] group and SN31241_43460 [aer] by methylation.
SN31241_30150 [cheZ] inhibits SN31241_30160 [cheY] by dephosphorylation.
SN31241_30760 [fliN] inhibits SN31241_30160 [cheY] by dephosphorylation.
Maltose activates SN31241_5470 [malE].
SN31241_5470 [malE] activates SN31241_30190 [tar]/SN31241_43450 [tar].
SN31241_30190 [tar]/SN31241_43450 [tar] activates the complex of SN31241_30200 [cheW] + SN31241_30210 [cheA].
D-Ribose activates SN31241_48280 [rbsB].
SN31241_48280 [rbsB] activates SN31241_27000 [trg].
SN31241_27000 [trg] activates the complex of SN31241_30200 [cheW] + SN31241_30210 [cheA].
D-Galactose activates SN31241_33020 [mglB].
SN31241_33020 [mglB] activates SN31241_27000 [trg].
Dipeptide activates SN31241_2540 [dppA].
Serine activates SN31241_9080 [tsr].
SN31241_9080 [tsr] activates the complex of SN31241_30200 [cheW] + SN31241_30210 [cheA].
L-Aspartate activates SN31241_30190 [tar]/SN31241_43450 [tar].

Genes:
SN31241_3140: Tcp [K03406]
SN31241_42800: Tar [K03406]
SN31241_9080: Methyl-accepting chemotaxis protein II [K05874]
SN31241_30190: Methyl-accepting chemotaxis protein II [K05875]
SN31241_43450: Methyl-accepting chemotaxis protein II [K05875]
SN31241_27000: Methyl-accepting chemotaxis protein III [K05876]
SN31241_43460: Aerotaxis receptor [K03776]
SN31241_5470: Maltose-binding periplasmic protein [K10108]
SN31241_48280: Periplasmic binding protein/LacI transcriptional regulator [K10439]
SN31241_33020: D-galactose-binding periplasmic protein [K10540]
SN31241_2540: Periplasmic dipeptide transport protein [K12368]
SN31241_30210: Chemotaxis protein CheA [K03407; EC 2.7.13.3]
SN31241_30200: Chemotaxis protein CheW [K03408]
SN31241_30160: Chemotaxis protein CheY [K03413]
SN31241_30150: chemotaxis regulator CheZ [K03414]
SN31241_30170: Chemotaxis response regulator protein-glutamate methylesterase [K03412; EC 3.1.1.61, 3.5.1.44]
SN31241_34190: CheW protein [K03415]
SN31241_30180: Chemotaxis protein methyltransferase [K00575; EC 2.1.1.80]
SN31241_30690: Flagellar motor switch protein FliG [K02410]
SN31241_30750: Flagellar motor switch protein FliM [K02416]
SN31241_30760: Flagellar motor switch protein FliN [K02417]
SN31241_30230: Motility protein
SN31241_30220: Motility protein

The pathway described above: Bacterial chemotaxis - Salmonella enterica subsp. enterica serovar Newport USMARC-S3124.1
KEGG pathway senn02030
Class: Cellular Processes > Cell motility
